SRR9220107.asm1 (Gibbons-Lab/2021_microbiome_course_data): genome-scale metabolic model of an organism or community that the file does not name
File SRR9220107.asm1.xml.gz in the GitHub repository Gibbons-Lab/2021_microbiome_course_data.
Description: This model was built with CarveMe version 1.5.1

The model has 3910 reactions, 2154 metabolites and 1588 genes. Metabolites by compartment: cytosol 1242, periplasm 466, extracellular space 446.
The model file names no subsystems; reactions are grouped by the subsystem or pathway that their identifiers have in BiGG, VMH, KEGG or MetaCyc, so a group may be only a fragment of its pathway.

Subsystems (reactions, genes):
- Exchange and demand reactions: 442, 0
- Transport, Inner Membrane: 404, 331
- Transport, Outer Membrane Porin: 282, 12
- Transport: 221, 260
- Alternate Carbon Metabolism: 208, 243
- Glycerophospholipid metabolism: 161, 29
- Cofactor and Prosthetic Group Biosynthesis: 159, 182
- Nucleotide Salvage Pathway: 150, 117
- Fatty Acid Metabolism: 141, 16
- Inorganic Ion Transport and Metabolism: 105, 117
- Transport, Outer Membrane: 86, 27
- PHAs Metabolism: 73, 3
- Transport, extracellular: 64, 78
- Oxidative Phosphorylation: 60, 118
- Arginine and proline metabolism: 58, 53
- Membrane Lipid Metabolism: 57, 23
- Reactions with no subsystem: 54, 49
- Cell Envelope Biosynthesis: 53, 40
- Nucleotide Metabolism: 47, 18
- Amino Acid Metabolism: 44, 20
- Murein Recycling: 38, 46
- Glycolysis / Gluconeogenesis: 32, 62
- Methionine Metabolism: 32, 30
- Purine and Pyrimidine Biosynthesis: 31, 35
- Nitrogen metabolism: 26, 31
- Tyrosine, Tryptophan, and Phenylalanine Metabolism: 24, 37
- Valine, leucine, and isoleucine metabolism: 23, 32
- Transport, ABC system: 23, 28
- Cofactor and Prosthetic Group Metabolism: 22, 28
- Alternate Carbon and Nitrogen source, Amines and Polyamines Metabolism: 21, 14
- Cysteine Metabolism: 20, 40
- Pyruvate metabolism: 20, 46
- Citric Acid Cycle: 19, 40
- Amino acids and related molecules: 18, 18
- Transport, solvent extrusion: 18, 10
- Threonine and Lysine Metabolism: 18, 31
- Glycine and Serine Metabolism: 17, 30
- Folate Metabolism: 17, 21
- Murein Biosynthesis: 16, 20
- Carbohydrates and related molecules: 16, 13
- Pentose phosphate pathway: 15, 27
- Alternate Carbon and Nitrogen source, Dipeptide Metabolism: 14, 2
- Starch and sucrose metabolism: 14, 14
- Butanoate metabolism: 14, 20
- ATP-driven transport: 13, 17
- Histidine metabolism: 13, 14
- Valine, leucine and isoleucine degradation: 12, 17
- Energy Production and Conversion: 11, 9
- Purine metabolism: 11, 9
- Lysine metabolism: 11, 11
- Xenobiotic tolerance: 11, 4
- Aromatic Compounds Degradation, Toluene Pathway: 10, 1
- Carbohydrate Metabolism: 10, 8
- Alanine and Aspartate Metabolism: 10, 20
- Alternate Carbon and Nitrogen source, D Amino acids Metabolism: 9, 2
- 4 hydroxyphenylacetate catabolism: 9, 6
- Glutamate metabolism: 9, 20
- Fructose and mannose metabolism: 8, 14
- Methylglyoxal Metabolism: 8, 16
- Lipid Metabolism: 8, 7
- Phenylalanine, tyrosine and tryptophan biosynthesis: 8, 9
- Aromatic Compound degradation: 8, 7
- Pyrimidine metabolism: 8, 7
- Phosphate and sulfur: 8, 3
- Anaplerotic Reactions: 8, 11
- Metabolite Repair: 8, 2
- Central Metabolism: 7, 12
- Lipids: 7, 12
- Fatty Acid Degradation: 7, 10
- Vitamins and Cofactor Biosynthesis: 7, 6
- Nucleotides: 7, 7
- Glycine, serine and threonine metabolism: 7, 15
- Secondary transporters: 7, 10
- Energy Metabolism: 7, 15
- Fatty acid activation: 7, 6
- Iron uptake and metabolism: 7, 9
- Glyoxylate Metabolism: 6, 12
- Propanoate metabolism: 6, 4
- Heavy Metal Tolerance: 6, 3
- Terpenoid backbone biosynthesis: 6, 4
- NAD Metabolism: 6, 7
- Polyprenyl Metabolism: 6, 4
- Nucleotides and nucleic acids: 5, 5
- Redox Metabolism: 5, 9
- PEP-dependent transporter: 5, 15
- Membrane bioenergetics: 5, 16
- Glyoxylate and dicarboxylate metabolism: 5, 11
- Folate biosynthesis: 5, 5
- Glycolysis: 4, 3
- Aromatic Acid Breakdown: 4, 7
- Lysine biosynthesis: 4, 2
- Selenoamino acid metabolism: 4, 6
- TCA cycle: 4, 7
- Sulfur metabolism: 4, 5
- Galactose metabolism: 4, 3
- Fatty acid synthesis: 4, 7
- Xylan Metabolism: 4, 1
- penicillin breakdown: 3, 4
- Riboflavin metabolism: 3, 7
- Phosphonate and phosphinate metabolism: 3, 1
- Purine metabolism (De novo): 3, 4
- Glycerolipid metabolism: 3, 10
- Vitamin B12 and protoheme metabolism: 3, 2
- Nicotinate and nicotinamide metabolism: 3, 2
- Cell Envelope Biosynthesis, Cellulose Metabolism: 3, 5
- Lysine degradation: 3, 4
- One carbon pool by folate: 3, 5
- Oxidoreduction of electron transfer metabolites: 3, 5
- Alternate Carbon source: 3, 4
- Glutathione metabolism: 3, 4
- Respiratory chain: 3, 11
- Inorganic polyphosphates metabolism: 3, 2
- Channel-type facilitator: 3, 10
- Cell Wall/Membrane/Envelope Metabolism: 3, 3
- Pantothenate and CoA biosynthesis: 2, 2
- Ubiquinone and other terpenoid-quinone biosynthesis: 2, 2
- Thiamine metabolism: 2, 2
- Coenzymes and prosthetic groups: 2, 2
- Stickland Reaction: 2, 2
- beta-Alanine metabolism: 2, 2
- Alternate Carbon and Nitrogen source, Ectoine Metabolism: 2, 2
- ROS Detoxification: 2, 4
- Glycerolipid Synthesis: 2, 2
- Other Amino Acid Metabolism: 2, 2
- Sulfite metabolism: 2, 4
- Putative Transporters: 2, 2
- Glucan Metabolism: 2, 1
- Tyrosine metabolism: 2, 2
- Transport of unknown mechanism: 2, 1
- Mannitol Metabolism: 2, 1
- Nitrite metabolism: 2, 2
- Biomass and maintenance functions: 2, 2
- Tryptophan metabolism: 2, 5
- Gluconeogenesis: 2, 4
- Phenylalanine metabolism: 2, 1
- Aminosugar metabolism: 2, 4
- Alternate Carbon: 1, 1
- Alanine, aspartate and glutamate metabolism: 1, 2
- Aromatic Compounds Degradation, B Ketoadipate pathway: 1, 2
- Benzoate degradation: 1, 2
- Urea cycle and metabolism of amino groups: 1, 1
- Cofactor and Prosthetic Group Biosynthesis, Thiamine Metabolism: 1, 0
- PHB byosynthesis: 1, 1
- Aminosugars metabolism: 1, 1
- Amino acid metabolism: Valine, Leucine and Isoleucine biosynthesis: 1, 3
- Alternate Carbon, Butanediol Metabolism: 1, 2
- Vitamins & Cofactor Biosynthesis: 1, 0
- IMP Biosynthesis: 1, 2
- Ubiquinone Biosynthesis: 1, 1
- Cofactor and Prosthetic Group Biosynthesis, Pantothenate and CoA Biosynthesis: 1, 1
- Urea cycle/amino group metabolism: 1, 1
- ARG transport: 1, 1
- Other function: 1, 1
- Carbon metabolism: 1, 2
- UTP/CTP de novo Synthesis: 1, 1
- Alternate Carbon, Ascorbate and Aldarate Metabolism: 1, 1
- Pyrimidine catabolism: 1, 2
- Methionine Salvage: 1, 0
- Methane metabolism: 1, 11
- Photosynthesis: 1, 2
- Cholesterol metabolism: 1, 3
- Calvin cycle/Pentose phosphate pathway: 1, 1
- Hydrogen production: 1, 2
- Phenylacetyl-CoA pathway: 1, 1
- Teichoic acid biosynthesis: 1, 1
- Citrate cycle (TCA cycle): 1, 1
- Fatty acid elongation: 1, 8
- Laminarine Metabolism: 1, 1
- Cofactor and Prosthetic Group Biosynthesis, Terpenoid backbone biosynthesis: 1, 1
- Inositol phosphate metabolism: 1, 1
- 1 2 Propanediol Catabolism: 1, 3
- Inositol Metabolism: 1, 2
- Cofactor biosynthesis: Folate biosynthesis: 1, 1
- Other: 1, 0
- NO3 transport: 1, 2
- Porphyrin and chlorophyll metabolism: 1, 1
- Aromatic Compounds Degradation, Phenylacetyl CoA Catabolom: 1, 0
- Pyruvate metabolism/TCA Reactions: 1, 1
- Glyoxylate Biosynthesis: 1, 0
- Aromatic Compounds Degradation, Homogentisate pathway: 1, 0
- Phosphonate and phosphate metabolism: 1, 2
- CoA Biosynthesis: 1, 1
- Amino acid metabolism: Proline and Arginine metabolism: 1, 0
- Translation: 1, 2
- Vitamin B6 metabolism: 1, 2
- Raffinose Metabolism: 1, 0
- siderophore biosynthesis: 1, 1
- superoxide radicals degradation: 1, 1
- FUM transport: 1, 1
- Sulfur Cysteine and methionine metabolism: 1, 1
- UREA CYCLE: 1, 1

Biomass reaction Biomass reaction: 0.000223 10-Formyltetrahydrofolate + 0.513689 L-Alanine + 0.000223 S-Adenosyl-L-methionine + 0.295792 L-Arginine + 0.241055 L-Asparagine + 0.241055 L-Aspartate + 54.1248 ATP + 0.005205 Calcium + 0.005205 Chloride + 0.000576 Coenzyme A + 0.0001 Co2+ + 0.133508 CTP + 0.000709 Copper + 0.09158 L-Cysteine + 0.026166 DATP + 0.027017 DCTP + 0.027017 DGTP + 0.026166 DTTP + 0.000223 Flavin adenine dinucleotide oxidized + 0.006715 Fe2+ + 0.007808 Iron (Fe3+) + 0.26316 L-Glutamine + 0.26316 L-Glutamate + 0.612638 Glycine + 0.215096 GTP + 48.6015 H2O + 0.094738 L-Histidine + 0.290529 L-Isoleucine + 0.195193 Potassium + 0.450531 L-Leucine + 0.343161 L-Lysine + 0.153686 L-Methionine + 0.008675 Magnesium + 0.000223 5,10-Methylenetetrahydrofolate + 0.000691 Manganese + 0.0001 Menaquinol 8 + 0.001831 Nicotinamide adenine dinucleotide + 0.000447 Nicotinamide adenine dinucleotide phosphate + 0.185265 L-Phenylalanine + 0.221055 L-Proline + 0.000223 Pyridoxal 5'-phosphate + 0.000223 Riboflavin C17H20N4O6 + 0.215792 L-Serine + 0.004338 Sulfate + 0.000223 5,6,7,8-Tetrahydrofolate + 0.000223 Thiamine diphosphate + 0.253687 L-Threonine + 0.056843 L-Tryptophan + 0.137896 L-Tyrosine + 0.1 Undecaprenyl-diphospho-N-acetylmuramoyl-(N-acetylglucosamine)-L-ala-D-glu-meso-2,6-diaminopimeloyl-D-ala-D-ala + 0.144104 UTP + 0.423162 L-Valine + 0.000341 Zinc => 53.95 ADP + 53.95 H+ + 53.9457 Phosphate + 0.773903 Diphosphate